One subsystem of Path2Models BMID000000140850, a genome-scale metabolic model of Sulfolobus islandicus (strain L.D.8.5 / Lassen #2): 1 reaction and 1 gene.
The model assigns no subsystems; reactions are grouped by the KEGG pathway of their KEGG reaction, so a group may be only a fragment of its pathway. Arrows are two-way because the pipeline did not curate directions.

reaction | equation | compartment | EC | gene rule | PMID
3-phosphonopyruvate carboxy-lyase | H(+) + CO(2) + phosphonoacetaldehyde ⇌ 2 H(+) + 3-phosphonatopyruvate | intracellular | 4.1.1.82 | MetaCyc_GHS5_1939_MONOMER | -

Subsystem: Phosphonate and phosphinate metabolism